One subsystem of Lactobacillus reuteri strain 1366 (Tjmoutinho/Lactobacillus), a genome-scale metabolic model of Limosilactobacillus reuteri: 3 reactions and 2 genes.
The model file names no subsystems; reactions are grouped by the subsystem or pathway that their identifiers have in BiGG, VMH, KEGG or MetaCyc, so a group may be only a fragment of its pathway.

1. (R,R)-Butane-2,3-diol:NAD+ oxidoreductase, EC 1.1.1.4
   NAD + BDOH <=> NADH + H+ + ACTN  (cytosol)
   Genes: 1598_._291_._peg_._1118

2. (R)-Acetoin racemase, EC 5.1.2.4
   ACTN <=> (S)-Acetoin  (cytosol)
   Genes: 1598_._291_._peg_._913

3. Acetoin:NAD+ oxidoreductase, EC 1.1.1.-, 1.1.1.304, 1.1.1.5
   NAD + ACTN <=> NADH + H+ + DTYL  (cytosol)
   Genes: 1598_._291_._peg_._1118

Genes: 1598_._291_._peg_._1118, 1598_._291_._peg_._913

Subsystem: Butanoate metabolism